Biosynthesis of cofactors - Cronobacter sakazakii ATCC BAA-894 (part 1 of 2)
KEGG pathway esa01240
Organism: Cronobacter sakazakii ATCC BAA-894 (Prokaryotes > Bacteria > Enterobacteria > Cronobacter)
Projected from a reference pathway through KEGG orthologs, so not all of it need apply to this organism.
Class: Pathway map

## Heme biosynthesis, plants and bacteria, glutamate => heme (module M00121, complete in this genome)
1. L-Glutamate => L-Glutamyl-tRNA(Glu). tRNA(Glu) + L-Glutamate + ATP <=> L-Glutamyl-tRNA(Glu) + Diphosphate + AMP (R05578, EC 6.1.1.17). Catalysed by glutamyl-tRNA synthetase: ESA_00841.
2. L-Glutamyl-tRNA(Glu) => (S)-4-Amino-5-oxopentanoate. L-Glutamyl-tRNA(Glu) + NADPH + H+ <=> (S)-4-Amino-5-oxopentanoate + tRNA(Glu) + NADP+ (R04109, EC 1.2.1.70). Catalysed by glutamyl-tRNA reductase: ESA_01496.
3. (S)-4-Amino-5-oxopentanoate => 5-Aminolevulinate. 5-Aminolevulinate <=> (S)-4-Amino-5-oxopentanoate (R02272, EC 5.4.3.8). Catalysed by glutamate-1-semialdehyde 2,1-aminomutase: ESA_03186.
4. 5-Aminolevulinate => Porphobilinogen. 2 5-Aminolevulinate <=> Porphobilinogen + 2 H2O (R00036, EC 4.2.1.24). Catalysed by porphobilinogen synthase: ESA_02936.
5. Porphobilinogen => Hydroxymethylbilane. 4 Porphobilinogen + H2O <=> Hydroxymethylbilane + 4 Ammonia (R00084, EC 2.5.1.61). Catalysed by hydroxymethylbilane synthase: ESA_03753.
6. Hydroxymethylbilane => Uroporphyrinogen III. Hydroxymethylbilane <=> Uroporphyrinogen III + H2O (R03165, EC 4.2.1.75). Catalysed by uroporphyrinogen-III synthase: ESA_03754.
7. Uroporphyrinogen III => Coproporphyrinogen III. Uroporphyrinogen III <=> Coproporphyrinogen III + 4 CO2 (R03197, EC 4.1.1.37). Catalysed by uroporphyrinogen decarboxylase: ESA_03676.
8. Coproporphyrinogen III => Protoporphyrinogen IX. Coproporphyrinogen III + Oxygen <=> Protoporphyrinogen IX + 2 CO2 + 2 H2O (R03220, EC 1.3.3.3). Catalysed by coproporphyrinogen III oxidase: ESA_00813. Alternatively: Coproporphyrinogen III + 2 S-Adenosyl-L-methionine <=> Protoporphyrinogen IX + 2 CO2 + 2 L-Methionine + 2 5'-Deoxyadenosine (R06895, EC 1.3.98.3). Catalysed by oxygen-independent coproporphyrinogen III oxidase: ESA_04045.
9. Protoporphyrinogen IX => Protoporphyrin. Protoporphyrinogen IX + 3 Quinone <=> Protoporphyrin + 3 Hydroquinone (R09489, EC 1.3.5.3). Catalysed by menaquinone-dependent protoporphyrinogen oxidase: ESA_03710.
10. Protoporphyrin => Heme. Protoporphyrin + Fe2+ <=> Heme + 2 H+ (R00310, EC 4.98.1.1). Catalysed by protoporphyrin/coproporphyrin ferrochelatase: ESA_02788.

## Pimeloyl-ACP biosynthesis, BioC-BioH pathway, malonyl-ACP => pimeloyl-ACP (module M00572, complete in this genome)
1. Malonyl-[acyl-carrier protein] => Malonyl-[acp] methyl ester. S-Adenosyl-L-methionine + Malonyl-[acyl-carrier protein] <=> S-Adenosyl-L-homocysteine + Malonyl-[acp] methyl ester (R09543, EC 2.1.1.197). Catalysed by malonyl-CoA O-methyltransferase: ESA_02570.
2. Malonyl-[acp] methyl ester => 3-Ketoglutaryl-[acp] methyl ester. Malonyl-[acp] methyl ester + Malonyl-[acyl-carrier protein] <=> 3-Ketoglutaryl-[acp] methyl ester + CO2 + Acyl-carrier protein (R10115, EC 2.3.1.179, 2.3.1.41). Catalysed by 3-oxoacyl-[acyl-carrier-protein] synthase I: ESA_00893; 3-oxoacyl-[acyl-carrier-protein] synthase II: ESA_02249.
3. 3-Ketoglutaryl-[acp] methyl ester => 3-Hydroxyglutaryl-[acp] methyl ester. 3-Ketoglutaryl-[acp] methyl ester + NADPH + H+ <=> 3-Hydroxyglutaryl-[acp] methyl ester + NADP+ (R10116, EC 1.1.1.100). Catalysed by 3-oxoacyl-[acyl-carrier protein] reductase: ESA_01294, ESA_01295, ESA_02252.
4. 3-Hydroxyglutaryl-[acp] methyl ester => Enoylglutaryl-[acp] methyl ester. 3-Hydroxyglutaryl-[acp] methyl ester <=> Enoylglutaryl-[acp] methyl ester + H2O (R10117, EC 4.2.1.59). Catalysed by 3-hydroxyacyl-[acyl-carrier-protein] dehydratase: ESA_03161.
5. Enoylglutaryl-[acp] methyl ester => Glutaryl-[acp] methyl ester. Enoylglutaryl-[acp] methyl ester + NADPH + H+ <=> Glutaryl-[acp] methyl ester + NADP+ (R10118, EC 1.3.1.10). Catalysed by enoyl-[acyl-carrier protein] reductase I: ESA_01591.
6. Glutaryl-[acp] methyl ester => 3-Ketopimeloyl-[acp] methyl ester. Glutaryl-[acp] methyl ester + Malonyl-[acyl-carrier protein] <=> 3-Ketopimeloyl-[acp] methyl ester + CO2 + Acyl-carrier protein (R10119, EC 2.3.1.179, 2.3.1.41). Catalysed by 3-oxoacyl-[acyl-carrier-protein] synthase I: ESA_00893; 3-oxoacyl-[acyl-carrier-protein] synthase II: ESA_02249.
7. 3-Ketopimeloyl-[acp] methyl ester => 3-Hydroxypimeloyl-[acp] methyl ester. 3-Ketopimeloyl-[acp] methyl ester + NADPH + H+ <=> 3-Hydroxypimeloyl-[acp] methyl ester + NADP+ (R10120, EC 1.1.1.100). Catalysed by 3-oxoacyl-[acyl-carrier protein] reductase: ESA_01294, ESA_01295, ESA_02252.
8. 3-Hydroxypimeloyl-[acp] methyl ester => Enoylpimeloyl-[acp] methyl ester. 3-Hydroxypimeloyl-[acp] methyl ester <=> Enoylpimeloyl-[acp] methyl ester + H2O (R10121, EC 4.2.1.59). Catalysed by 3-hydroxyacyl-[acyl-carrier-protein] dehydratase: ESA_03161.
9. Enoylpimeloyl-[acp] methyl ester => Pimeloyl-[acyl-carrier protein] methyl ester. Enoylpimeloyl-[acp] methyl ester + NADPH + H+ <=> Pimeloyl-[acyl-carrier protein] methyl ester + NADP+ (R10122, EC 1.3.1.10). Catalysed by enoyl-[acyl-carrier protein] reductase I: ESA_01591.
10. Pimeloyl-[acyl-carrier protein] methyl ester => Pimeloyl-[acyl-carrier protein]. Pimeloyl-[acyl-carrier protein] methyl ester + H2O <=> Pimeloyl-[acyl-carrier protein] + Methanol (R09725, EC 3.1.1.85). Catalysed by pimeloyl-[acyl-carrier protein] methyl ester esterase: ESA_04326.

## Riboflavin biosynthesis, plants and bacteria, GTP => riboflavin/FMN/FAD (module M00125, complete in this genome)
1. GTP => 2,5-Diamino-6-(5-phospho-D-ribosylamino)pyrimidin-4(3H)-one. GTP + 4 H2O <=> Formate + 2,5-Diamino-6-(5-phospho-D-ribosylamino)pyrimidin-4(3H)-one + 2 Orthophosphate (R00425, EC 3.5.4.25). Catalysed by GTP cyclohydrolase II: ESA_01575.
2. 2,5-Diamino-6-(5-phospho-D-ribosylamino)pyrimidin-4(3H)-one => 5-Amino-6-(5'-phosphoribosylamino)uracil. 2,5-Diamino-6-(5-phospho-D-ribosylamino)pyrimidin-4(3H)-one + H2O <=> 5-Amino-6-(5'-phosphoribosylamino)uracil + Ammonia (R03459, EC 3.5.4.26). Catalysed by diaminohydroxyphosphoribosylaminopyrimidine deaminase / 5-amino-6-(5-phosphoribosylamino)uracil reductase: ESA_02888.
3. 5-Amino-6-(5'-phosphoribosylamino)uracil => 5-Amino-6-(5'-phospho-D-ribitylamino)uracil. 5-Amino-6-(5'-phospho-D-ribitylamino)uracil + NADP+ <=> 5-Amino-6-(5'-phosphoribosylamino)uracil + NADPH + H+ (R03458, EC 1.1.1.193). Catalysed by diaminohydroxyphosphoribosylaminopyrimidine deaminase / 5-amino-6-(5-phosphoribosylamino)uracil reductase: ESA_02888.
4. 5-Amino-6-(5'-phospho-D-ribitylamino)uracil => 5-Amino-6-(1-D-ribitylamino)uracil. 5-Amino-6-(5'-phospho-D-ribitylamino)uracil + H2O <=> 5-Amino-6-(1-D-ribitylamino)uracil + Orthophosphate (R07280, EC 3.1.3.104). Catalysed by FMN hydrolase / 5-amino-6-(5-phospho-D-ribitylamino)uracil phosphatase: ESA_02495; FMN hydrolase / 5-amino-6-(5-phospho-D-ribitylamino)uracil phosphatase: ESA_03746.
5. New starting compound: D-Ribulose 5-phosphate => L-3,4-Dihydroxybutan-2-one 4-phosphate. D-Ribulose 5-phosphate <=> L-3,4-Dihydroxybutan-2-one 4-phosphate + Formate (R07281, EC 4.1.99.12). Catalysed by 3,4-dihydroxy 2-butanone 4-phosphate synthase: ESA_00368.
6. 5-Amino-6-(1-D-ribitylamino)uracil + L-3,4-Dihydroxybutan-2-one 4-phosphate => 6,7-Dimethyl-8-(D-ribityl)lumazine. 5-Amino-6-(1-D-ribitylamino)uracil + L-3,4-Dihydroxybutan-2-one 4-phosphate <=> 6,7-Dimethyl-8-(D-ribityl)lumazine + 2 H2O + Orthophosphate (R04457, EC 2.5.1.78). Catalysed by 6,7-dimethyl-8-ribityllumazine synthase: ESA_02887.
7. 6,7-Dimethyl-8-(D-ribityl)lumazine => Riboflavin. 2 6,7-Dimethyl-8-(D-ribityl)lumazine <=> Riboflavin + 5-Amino-6-(1-D-ribitylamino)uracil (R00066, EC 2.5.1.9). Catalysed by riboflavin synthase: ESA_02026.
8. Riboflavin => FMN. ATP + Riboflavin <=> ADP + FMN (R00549, EC 2.7.1.26). Catalysed by riboflavin kinase / FMN adenylyltransferase: ESA_03313.
9. FMN => FAD. ATP + FMN <=> Diphosphate + FAD (R00161, EC 2.7.7.2). Catalysed by riboflavin kinase / FMN adenylyltransferase: ESA_03313.

## Menaquinone biosynthesis, chorismate (+ polyprenyl-PP) => menaquinol (module M00116, complete in this genome)
1. Chorismate <=> Isochorismate (R01717, EC 5.4.4.2). Catalysed by menaquinone-specific isochorismate synthase: ESA_00948.
2. Isochorismate => 2-Succinyl-5-enolpyruvyl-6-hydroxy-3-cyclohexene-1-carboxylate. Isochorismate + 2-Oxoglutarate <=> 2-Succinyl-5-enolpyruvyl-6-hydroxy-3-cyclohexene-1-carboxylate + CO2 (R08165, EC 2.2.1.9). Catalysed by 2-succinyl-5-enolpyruvyl-6-hydroxy-3-cyclohexene-1-carboxylate synthase: ESA_00949.
3. 2-Succinyl-5-enolpyruvyl-6-hydroxy-3-cyclohexene-1-carboxylate => (1R,6R)-6-Hydroxy-2-succinylcyclohexa-2,4-diene-1-carboxylate. 2-Succinyl-5-enolpyruvyl-6-hydroxy-3-cyclohexene-1-carboxylate <=> (1R,6R)-6-Hydroxy-2-succinylcyclohexa-2,4-diene-1-carboxylate + Pyruvate (R08166, EC 4.2.99.20). Catalysed by 2-succinyl-6-hydroxy-2,4-cyclohexadiene-1-carboxylate synthase: ESA_00950.
4. (1R,6R)-6-Hydroxy-2-succinylcyclohexa-2,4-diene-1-carboxylate => 2-Succinylbenzoate. 2-Succinylbenzoate + H2O <=> (1R,6R)-6-Hydroxy-2-succinylcyclohexa-2,4-diene-1-carboxylate (R04031, EC 4.2.1.113). Catalysed by o-succinylbenzoate synthase: ESA_00952.
5. 2-Succinylbenzoate => 2-Succinylbenzoyl-CoA. ATP + 2-Succinylbenzoate + CoA <=> AMP + Diphosphate + 2-Succinylbenzoyl-CoA (R04030, EC 6.2.1.26). Catalysed by o-succinylbenzoate---CoA ligase: ESA_00953.
6. 2-Succinylbenzoyl-CoA => 1,4-Dihydroxy-2-naphthoyl-CoA. 2-Succinylbenzoyl-CoA <=> 1,4-Dihydroxy-2-naphthoyl-CoA + H2O (R07263, EC 4.1.3.36). Catalysed by naphthoate synthase: ESA_00951.
7. 1,4-Dihydroxy-2-naphthoyl-CoA => 1,4-Dihydroxy-2-naphthoate. 1,4-Dihydroxy-2-naphthoyl-CoA + H2O <=> 1,4-Dihydroxy-2-naphthoate + CoA (R07262, EC 3.1.2.28). Catalysed by 1,4-dihydroxy-2-naphthoyl-CoA hydrolase: ESA_02096.
8. 1,4-Dihydroxy-2-naphthoate + all-trans-Polyprenyl diphosphate => Demethylmenaquinol. all-trans-Polyprenyl diphosphate + 1,4-Dihydroxy-2-naphthoate <=> Demethylmenaquinol + Diphosphate + CO2 (R10757, EC 2.5.1.74). Catalysed by 1,4-dihydroxy-2-naphthoate polyprenyltransferase: ESA_03831.
9. Demethylmenaquinol => Menaquinol. Demethylmenaquinol + S-Adenosyl-L-methionine <=> Menaquinol + S-Adenosyl-L-homocysteine (R09736, EC 2.1.1.163). Catalysed by demethylmenaquinone methyltransferase / 2-methoxy-6-polyprenyl-1,4-benzoquinol methylase: ESA_03727.

## Ubiquinone biosynthesis, prokaryotes, chorismate (+ polyprenyl-PP) => ubiquinol (module M00117, complete in this genome)
1. Chorismate <=> 4-Hydroxybenzoate. 4-Hydroxybenzoate + Pyruvate <=> Chorismate (R01302, EC 4.1.3.40). Catalysed by chorismate lyase: ESA_00085.
2. 4-Hydroxybenzoate + all-trans-Polyprenyl diphosphate => 4-Hydroxy-3-polyprenylbenzoate. all-trans-Polyprenyl diphosphate + 4-Hydroxybenzoate <=> 4-Hydroxy-3-polyprenylbenzoate + Diphosphate (R05000, EC 2.5.1.39). Catalysed by 4-hydroxybenzoate polyprenyltransferase: ESA_00086.
3. 4-Hydroxy-3-polyprenylbenzoate => 2-Polyprenylphenol. 2-Polyprenylphenol + CO2 <=> 4-Hydroxy-3-polyprenylbenzoate (R04985, EC 4.1.1.98). Catalysed by 4-hydroxy-3-polyprenylbenzoate decarboxylase: ESA_03718; flavin prenyltransferase: ESA_00555, ESA_00905.
4. 2-Polyprenylphenol => 2-Polyprenyl-6-hydroxyphenol. 2-Polyprenylphenol + NADPH + H+ + Oxygen <=> 2-Polyprenyl-6-hydroxyphenol + NADP+ + H2O (R08768, EC 1.14.13.240). Catalysed by 2-polyprenylphenol 6-hydroxylase: ESA_00422.
5. 2-Polyprenyl-6-hydroxyphenol => 2-Polyprenyl-6-methoxyphenol. 2-Polyprenyl-6-hydroxyphenol + S-Adenosyl-L-methionine <=> 2-Polyprenyl-6-methoxyphenol + S-Adenosyl-L-homocysteine (R08769, EC 2.1.1.222). Catalysed by 2-polyprenyl-6-hydroxyphenyl methylase / 3-demethylubiquinone-9 3-methyltransferase: ESA_00968.
6. 2-Polyprenyl-6-methoxyphenol => 2-Methoxy-6-all-trans-polyprenyl-1,4-benzoquinol. 2-Polyprenyl-6-methoxyphenol + Oxygen <=> 2-Methoxy-6-all-trans-polyprenyl-1,4-benzoquinol + H2O (R12658, EC 1.14.13.-). Catalysed by 2-octaprenyl-6-methoxyphenol hydroxylase: ESA_00421.
7. 2-Methoxy-6-all-trans-polyprenyl-1,4-benzoquinol => 5-Methoxy-2-methyl-3-(all-trans-polyprenyl)benzene-1,4-diol. S-Adenosyl-L-methionine + 2-Methoxy-6-all-trans-polyprenyl-1,4-benzoquinol <=> S-Adenosyl-L-homocysteine + 5-Methoxy-2-methyl-3-(all-trans-polyprenyl)benzene-1,4-diol (R09737, EC 2.1.1.201). Catalysed by demethylmenaquinone methyltransferase / 2-methoxy-6-polyprenyl-1,4-benzoquinol methylase: ESA_03727.
8. 5-Methoxy-2-methyl-3-(all-trans-polyprenyl)benzene-1,4-diol => 3-Demethylubiquinol. 5-Methoxy-2-methyl-3-(all-trans-polyprenyl)benzene-1,4-diol + Reduced acceptor + Oxygen <=> 3-Demethylubiquinol + Acceptor + H2O (R12067, EC 1.14.99.60). Catalysed by 3-demethoxyubiquinol 3-hydroxylase: ESA_02674.
9. 3-Demethylubiquinol => Ubiquinol. S-Adenosyl-L-methionine + 3-Demethylubiquinol <=> S-Adenosyl-L-homocysteine + Ubiquinol (R12657, EC 2.1.1.64). Catalysed by 2-polyprenyl-6-hydroxyphenyl methylase / 3-demethylubiquinone-9 3-methyltransferase: ESA_00968.

## Thiamine biosynthesis, prokaryotes, AIR (+ DXP/tyrosine) => TMP/TPP (module M00127, complete in this genome)
1. Sulfur-carrier protein => Adenylyl-[sulfur-carrier protein]. Sulfur-carrier protein + ATP <=> Adenylyl-[sulfur-carrier protein] + Diphosphate (R07459, EC 2.7.7.73). Catalysed by sulfur carrier protein ThiS adenylyltransferase: ESA_03681.
2. Adenylyl-[sulfur-carrier protein] => Thiocarboxy-[sulfur-carrier protein]. [Enzyme]-S-sulfanylcysteine + Adenylyl-[sulfur-carrier protein] + Reduced acceptor <=> AMP + Thiocarboxy-[sulfur-carrier protein] + [Enzyme]-cysteine + Acceptor (R07461, EC 2.8.1.4). Catalysed by tRNA uracil 4-sulfurtransferase: ESA_02879.
3. New starting compound: L-Tyrosine => Iminoglycine. L-Tyrosine + S-Adenosyl-L-methionine + Reduced acceptor <=> Iminoglycine + 4-Cresol + 5'-Deoxyadenosine + L-Methionine + Acceptor (R10246, EC 4.1.99.19). Catalysed by 2-iminoacetate synthase: ESA_03684.
4. 1-Deoxy-D-xylulose 5-phosphate + Iminoglycine + Thiocarboxy-[sulfur-carrier protein] => 2-[(2R,5Z)-2-Carboxy-4-methylthiazol-5(2H)-ylidene]ethyl phosphate. 1-Deoxy-D-xylulose 5-phosphate + Iminoglycine + Thiocarboxy-[sulfur-carrier protein] <=> 2-[(2R,5Z)-2-Carboxy-4-methylthiazol-5(2H)-ylidene]ethyl phosphate + Sulfur-carrier protein + 2 H2O (R10247, EC 2.8.1.10). Catalysed by thiazole synthase: ESA_03683.
5. 2-[(2R,5Z)-2-Carboxy-4-methylthiazol-5(2H)-ylidene]ethyl phosphate => 2-(2-Carboxy-4-methylthiazol-5-yl)ethyl phosphate. Reaction R09977. No gene is listed for this step.
6. New starting compound: Aminoimidazole ribotide => 4-Amino-2-methyl-5-(phosphooxymethyl)pyrimidine. Aminoimidazole ribotide + S-Adenosyl-L-methionine <=> 4-Amino-2-methyl-5-(phosphooxymethyl)pyrimidine + 5'-Deoxyadenosine + L-Methionine + Formate + CO (R03472, EC 4.1.99.17). Catalysed by phosphomethylpyrimidine synthase: ESA_03679.
7. 4-Amino-2-methyl-5-(phosphooxymethyl)pyrimidine => 4-Amino-5-hydroxymethyl-2-methylpyrimidine diphosphate. ATP + 4-Amino-2-methyl-5-(phosphooxymethyl)pyrimidine <=> ADP + 4-Amino-5-hydroxymethyl-2-methylpyrimidine diphosphate (R04509, EC 2.7.4.7). Catalysed by hydroxymethylpyrimidine/phosphomethylpyrimidine kinase: ESA_01134.
8. 4-Amino-5-hydroxymethyl-2-methylpyrimidine diphosphate + 2-(2-Carboxy-4-methylthiazol-5-yl)ethyl phosphate => Thiamin monophosphate. 4-Amino-5-hydroxymethyl-2-methylpyrimidine diphosphate + 2-(2-Carboxy-4-methylthiazol-5-yl)ethyl phosphate <=> Thiamin monophosphate + Diphosphate + CO2 (R10712, EC 2.5.1.3). Catalysed by thiamine-phosphate pyrophosphorylase: ESA_03680.
9. Thiamin monophosphate => Thiamin diphosphate. ATP + Thiamin monophosphate <=> ADP + Thiamin diphosphate (R00617, EC 2.7.4.16). Catalysed by thiamine-monophosphate kinase: ESA_02885.

## Siroheme biosynthesis, glutamyl-tRNA => siroheme (module M00846, complete in this genome)
1. L-Glutamyl-tRNA(Glu) => (S)-4-Amino-5-oxopentanoate. Reaction R04109 (ESA_01496), as in step 2 of module M00121.
2. (S)-4-Amino-5-oxopentanoate => 5-Aminolevulinate. Reaction R02272 (ESA_03186), as in step 3 of module M00121.
3. 5-Aminolevulinate => Porphobilinogen. Reaction R00036 (ESA_02936), as in step 4 of module M00121.
4. Porphobilinogen => Hydroxymethylbilane. Reaction R00084 (ESA_03753), as in step 5 of module M00121.
5. Hydroxymethylbilane => Uroporphyrinogen III. Reaction R03165 (ESA_03754), as in step 6 of module M00121.
6. Uroporphyrinogen III => Precorrin 2. 2 S-Adenosyl-L-methionine + Uroporphyrinogen III <=> 2 S-Adenosyl-L-homocysteine + Precorrin 2 (R03194, EC 2.1.1.107). Catalysed by uroporphyrin-III C-methyltransferase / precorrin-2 dehydrogenase / sirohydrochlorin ferrochelatase: ESA_00538, ESA_04366; uroporphyrin-III C-methyltransferase: ESA_03755.
7. Precorrin 2 => Sirohydrochlorin. Precorrin 2 + NAD+ <=> Sirohydrochlorin + NADH + H+ (R03947, EC 1.3.1.76). Catalysed by uroporphyrin-III C-methyltransferase / precorrin-2 dehydrogenase / sirohydrochlorin ferrochelatase: ESA_00538, ESA_04366.
8. Sirohydrochlorin => Siroheme. Siroheme + 2 H+ <=> Fe2+ + Sirohydrochlorin (R02864, EC 4.99.1.4). Catalysed by uroporphyrin-III C-methyltransferase / precorrin-2 dehydrogenase / sirohydrochlorin ferrochelatase: ESA_00538, ESA_04366.

## Ubiquinone biosynthesis, O2-independent, prokaryotes, chorismate (+ polyprenyl-PP) => ubiquinol (module M00989, complete in this genome)
1. Chorismate <=> 4-Hydroxybenzoate. Reaction R01302 (ESA_00085), as in step 1 of module M00117.
2. 4-Hydroxybenzoate + all-trans-Polyprenyl diphosphate => 4-Hydroxy-3-polyprenylbenzoate. Reaction R05000 (ESA_00086), as in step 2 of module M00117.
3. 4-Hydroxy-3-polyprenylbenzoate => 2-Polyprenylphenol. Reaction R04985 (ESA_03718, ESA_00555, ESA_00905), as in step 3 of module M00117.
4. 2-Polyprenylphenol => 2-Polyprenyl-6-hydroxyphenol. 2-Polyprenylphenol + Prephenate + Acceptor <=> 2-Polyprenyl-6-hydroxyphenol + Phenylpyruvate + CO2 + Reduced acceptor (R13439, EC 1.97.1.15). Catalysed by 2-(all-trans-polyprenyl)phenol 6-hydroxylase (prephenate) UbiU: ESA_03548; 2-(all-trans-polyprenyl)phenol 6-hydroxylase (prephenate) UbiV: ESA_03549.
5. 2-Polyprenyl-6-hydroxyphenol => 2-Polyprenyl-6-methoxyphenol. Reaction R08769 (ESA_00968), as in step 5 of module M00117.
6. 2-Polyprenyl-6-methoxyphenol => 2-Methoxy-6-all-trans-polyprenyl-1,4-benzoquinol. 2-Polyprenyl-6-methoxyphenol + Prephenate + Acceptor <=> 2-Methoxy-6-all-trans-polyprenyl-1,4-benzoquinol + Phenylpyruvate + CO2 + Reduced acceptor (R13440, EC 1.97.1.15). Catalysed by 2-(all-trans-polyprenyl)phenol 6-hydroxylase (prephenate) UbiU: ESA_03548; 2-(all-trans-polyprenyl)phenol 6-hydroxylase (prephenate) UbiV: ESA_03549.
7. 2-Methoxy-6-all-trans-polyprenyl-1,4-benzoquinol => 5-Methoxy-2-methyl-3-(all-trans-polyprenyl)benzene-1,4-diol. Reaction R09737 (ESA_03727), as in step 7 of module M00117.
8. 5-Methoxy-2-methyl-3-(all-trans-polyprenyl)benzene-1,4-diol => 3-Demethylubiquinol. 5-Methoxy-2-methyl-3-(all-trans-polyprenyl)benzene-1,4-diol + Prephenate + Acceptor <=> 3-Demethylubiquinol + Phenylpyruvate + CO2 + Reduced acceptor (R13441, EC 1.97.1.15). Catalysed by 2-(all-trans-polyprenyl)phenol 6-hydroxylase (prephenate) UbiU: ESA_03548; 2-(all-trans-polyprenyl)phenol 6-hydroxylase (prephenate) UbiV: ESA_03549.
9. 3-Demethylubiquinol => Ubiquinol. Reaction R12657 (ESA_00968), as in step 9 of module M00117.

## Tetrahydrofolate biosynthesis, GTP => THF (module M00126, complete in this genome)
1. GTP => Formamidopyrimidine nucleoside triphosphate. GTP + H2O <=> Formamidopyrimidine nucleoside triphosphate (R00428, EC 3.5.4.16). Catalysed by GTP cyclohydrolase IA: ESA_01085.
2. Formamidopyrimidine nucleoside triphosphate => 2,5-Diaminopyrimidine nucleoside triphosphate. Formamidopyrimidine nucleoside triphosphate + H2O <=> 2,5-Diaminopyrimidine nucleoside triphosphate + Formate (R05046, EC 3.5.4.16). Catalysed by GTP cyclohydrolase IA: ESA_01085.
3. 2,5-Diaminopyrimidine nucleoside triphosphate <=> 2,5-Diamino-6-(5'-triphosphoryl-3',4'-trihydroxy-2'-oxopentyl)-amino-4-oxopyrimidine (R05048, EC 3.5.4.16). Catalysed by GTP cyclohydrolase IA: ESA_01085.
4. 2,5-Diamino-6-(5'-triphosphoryl-3',4'-trihydroxy-2'-oxopentyl)-amino-4-oxopyrimidine => 7,8-Dihydroneopterin 3'-triphosphate. 7,8-Dihydroneopterin 3'-triphosphate + H2O <=> 2,5-Diamino-6-(5'-triphosphoryl-3',4'-trihydroxy-2'-oxopentyl)-amino-4-oxopyrimidine (R04639, EC 3.5.4.16). Catalysed by GTP cyclohydrolase IA: ESA_01085.
5. 7,8-Dihydroneopterin 3'-triphosphate => Dihydroneopterin phosphate. 7,8-Dihydroneopterin 3'-triphosphate + H2O <=> Dihydroneopterin phosphate + Diphosphate (R04638, EC 3.6.1.67). Catalysed by dihydroneopterin triphosphate diphosphatase: ESA_01377.
6. Dihydroneopterin phosphate => 7,8-Dihydroneopterin. Reaction R04621. No gene is listed for this step.
7. 7,8-Dihydroneopterin => 6-(Hydroxymethyl)-7,8-dihydropterin. 7,8-Dihydroneopterin <=> Glycolaldehyde + 6-(Hydroxymethyl)-7,8-dihydropterin (R03504, EC 4.1.2.25). Catalysed by 7,8-dihydroneopterin aldolase/epimerase/oxygenase: ESA_00360.
8. 6-(Hydroxymethyl)-7,8-dihydropterin => 6-Hydroxymethyl-7,8-dihydropterin diphosphate. ATP + 6-(Hydroxymethyl)-7,8-dihydropterin <=> AMP + 6-Hydroxymethyl-7,8-dihydropterin diphosphate (R03503, EC 2.7.6.3). Catalysed by 2-amino-4-hydroxy-6-hydroxymethyldihydropteridine diphosphokinase: ESA_03199.
9. From the product of step 7: 6-(Hydroxymethyl)-7,8-dihydropterin => Dihydropteroate. 6-(Hydroxymethyl)-7,8-dihydropterin + 4-Aminobenzoate <=> Dihydropteroate + H2O (R03066, EC 2.5.1.15). Catalysed by dihydropteroate synthase: ESA_03568.
